Cardiolipin Biosynthesis CL(13:0/a-13:0/i-15:0/19:0) (PW198022)

Organism: Homo sapiens
Category: Metabolic

Description
Cardiolipin (CL) is an important component of the inner mitochondrial membrane where it constitutes about 20% of the total lipid composition. It is essential for the optimal function of numerous enzymes that are involved in mitochondrial energy metabolism (Wikipedia). Cardiolipin biosynthesis occurs mainly in the mitochondria, but there also exists an alternative synthesis route for CDP-diacylglycerol that takes place in the endoplasmic reticulum. This second route may supplement this pathway. All membrane-localized enzymes are coloured dark green in the image. First, dihydroxyacetone phosphate (or glycerone phosphate) from glycolysis is used by the cytosolic enzyme glycerol-3-phosphate dehydrogenase [NAD(+)] to synthesize sn-glycerol 3-phosphate. Second, the mitochondrial outer membrane enzyme glycerol-3-phosphate acyltransferase esterifies an acyl-group to the sn-1 position of sn-glycerol 3-phosphate to form 1-acyl-sn-glycerol 3-phosphate (lysophosphatidic acid or LPA). Third, the enzyme 1-acyl-sn-glycerol-3-phosphate acyltransferase converts LPA into phosphatidic acid (PA or 1,2-diacyl-sn-glycerol 3-phosphate) by esterifying an acyl-group to the sn-2 position of the glycerol backbone. PA is then transferred to the inner mitochondrial membrane to continue cardiolipin synthesis. Fourth, magnesium-dependent phosphatidate cytidylyltransferase catalyzes the conversion of PA into CDP-diacylglycerol. Fifth, CDP-diacylglycerol--glycerol-3-phosphate 3-phosphatidyltransferase synthesizes phosphatidylglycerophosphate (PGP). Sixth, phosphatidylglycerophosphatase and protein-tyrosine phosphatase dephosphorylates PGP to form phosphatidylglycerol (PG). Last, cardiolipin synthase catalyzes the synthesis of cardiolipin by transferring a phosphatidyl group from a second CDP-diacylglycerol to PG. It requires a divalent metal cation cofactor.

Reactions among these elements
1. Dihydroxyacetone phosphate + NADH => Glycerol 3-phosphate + NAD; enzyme: Glycerol-3-phosphate dehydrogenase [NAD(+)], cytoplasmic (GPD1)

Proteins
Glycerol-3-phosphate dehydrogenase [NAD(+)], cytoplasmic (GPD1, P21695); 1-Acyl-sn-glycerol-3-phosphate acyltransferase epsilon (AGPAT5, Q9NUQ2); Phosphatidate cytidylyltransferase 2 (CDS2, O95674); CDP-diacylglycerol--glycerol-3-phosphate 3-phosphatidyltransferase, mitochondrial (PGS1, Q32NB8); Phosphatidylglycerophosphatase and protein-tyrosine phosphatase 1 (PTPMT1, Q8WUK0); Cardiolipin synthase (CRLS1, Q9UJA2); Glycerol-3-phosphate acyltransferase

Genes in the diagram
GPAM

Metabolites
Anteisotridecanoyl-CoA; Coenzyme A; Cytidine monophosphate; Cytidine triphosphate; Dihydroxyacetone phosphate; Glycerol 3-phosphate; Hydrogen Ion; NAD; NADH; PG(16:0/16:0); Phosphate; Pyrophosphate; Tridecanoyl-CoA; Water

References
PMID 16678169, PMID 21173190, PMID 22409430, PMID 18238778, PMID 16460752